Cardiolipin Biosynthesis CL(i-15:0/19:0/23:0/i-24:0) (PW334007)

Organism: Mus musculus
Category: Metabolic
Propagated by homology from PW247555

Description
Cardiolipin (CL) is an important component of the inner mitochondrial membrane where it constitutes about 20% of the total lipid composition. It is essential for the optimal function of numerous enzymes that are involved in mitochondrial energy metabolism (Wikipedia). Cardiolipin biosynthesis occurs mainly in the mitochondria, but there also exists an alternative synthesis route for CDP-diacylglycerol that takes place in the endoplasmic reticulum. This second route may supplement this pathway. All membrane-localized enzymes are coloured dark green in the image. First, dihydroxyacetone phosphate (or glycerone phosphate) from glycolysis is used by the cytosolic enzyme glycerol-3-phosphate dehydrogenase [NAD(+)] to synthesize sn-glycerol 3-phosphate. Second, the mitochondrial outer membrane enzyme glycerol-3-phosphate acyltransferase esterifies an acyl-group to the sn-1 position of sn-glycerol 3-phosphate to form 1-acyl-sn-glycerol 3-phosphate (lysophosphatidic acid or LPA). Third, the enzyme 1-acyl-sn-glycerol-3-phosphate acyltransferase converts LPA into phosphatidic acid (PA or 1,2-diacyl-sn-glycerol 3-phosphate) by esterifying an acyl-group to the sn-2 position of the glycerol backbone. PA is then transferred to the inner mitochondrial membrane to continue cardiolipin synthesis. Fourth, magnesium-dependent phosphatidate cytidylyltransferase catalyzes the conversion of PA into CDP-diacylglycerol. Fifth, CDP-diacylglycerol--glycerol-3-phosphate 3-phosphatidyltransferase synthesizes phosphatidylglycerophosphate (PGP). Sixth, phosphatidylglycerophosphatase and protein-tyrosine phosphatase dephosphorylates PGP to form phosphatidylglycerol (PG). Last, cardiolipin synthase catalyzes the synthesis of cardiolipin by transferring a phosphatidyl group from a second CDP-diacylglycerol to PG. It requires a divalent metal cation cofactor.

Reactions among these elements
1. Dihydroxyacetone phosphate + NADH => Glycerol 3-phosphate + NAD; catalyst: Glycerol-3-phosphate dehydrogenase [NAD(+)], cytoplasmic (Gpd1)
2. Isopentadecanoyl-CoA + Glycerol 3-phosphate => Coenzyme A + LysoPA(i-15:0/0:0); catalyst: Glycerol-3-phosphate acyltransferase

Proteins
Glycerol-3-phosphate dehydrogenase [NAD(+)], cytoplasmic (Gpd1, P13707); Glycerol-3-phosphate dehydrogenase [NAD(+)], cytoplasmic (Gpd1, Q5DTS5); 1-Acyl-sn-glycerol-3-phosphate acyltransferase epsilon (Agpat5, Q9D1E8); 1-acyl-sn-glycerol-3-phosphate acyltransferase epsilon (Agpat5, Q8CGN6); Phosphatidate cytidylyltransferase 2 (Cds2, Q99L43); Phosphatidate cytidylyltransferase 2 (Cds2, Q6NSU1); CDP-diacylglycerol--glycerol-3-phosphate 3-phosphatidyltransferase, mitochondrial (Pgs1, Q8BHF7); CDP-diacylglycerol--glycerol-3-phosphate 3-phosphatidyltransferase, mitochondrial (Pgs1, Q8R4R7); Phosphatidylglycerophosphatase and protein-tyrosine phosphatase 1 (Ptpmt1, Q66GT5); Phosphatidylglycerophosphatase and protein-tyrosine phosphatase 1 (Ptpmt1, Q9D622); Glycerol-3-phosphate acyltransferase; Cardiolipin synthase

Genes in the diagram
Gpam, Crls1

Metabolites
Coenzyme A; Cytidine monophosphate; Cytidine triphosphate; Dihydroxyacetone phosphate; Glycerol 3-phosphate; Hydrogen Ion; Isopentadecanoyl-CoA; LysoPA(i-15:0/0:0); NAD; NADH; Nonadecanoyl-CoA; PG(16:0/16:0); Phosphate; Pyrophosphate; Water